Stickland Reaction in an organism or community that the file does not name
Subsystem of SRR9275155.asm1 (Gibbons-Lab/2021_microbiome_course_data), a genome-scale metabolic model of an organism or community that the file does not name. It holds 3 reactions and 2 genes.
The model file names no subsystems; reactions are grouped by the subsystem or pathway that their identifiers have in BiGG, VMH, KEGG or MetaCyc, so a group may be only a fragment of its pathway.

reaction | equation | compartment | EC | gene rule | PMID
ILETA2: Branched-chain-amino-acid transaminase | (S)-3-Methyl-2-oxopentanoate + L-Glutamate <=> 2-Oxoglutarate + L-Isoleucine | cytosol | - | k141_46_25 | -
OIVD2E | (S)-3-Methyl-2-oxopentanoate + CoA + 4 H+ + NAD+ => CO2 + 2-methylbutanoyl-CoA + NADH | cytosol | - | - | -
VOR2bE | 3-Methyl-2-oxobutanoate + CoA + Oxidized ferredoxin => CO2 + Reduced ferredoxin + H+ + Isobutyryl-CoA | cytosol | - | k141_154_84 | -

Genes: k141_46_25, k141_154_84